A KEGG organism pathway
Organism: Listeria monocytogenes R479a (serotype 1/2a) (Prokaryotes > Bacteria > Bacilli > Listeria)
The steps and any description are KEGG's general ones. This genome's genes are matched to them by orthology.

## Reaction sequence 1
Step 1: Acetyl-[acyl-carrier protein] + Malonyl-[acyl-carrier protein] => Acetoacetyl-[acp]. Acetyl-[acyl-carrier protein] + Malonyl-[acyl-carrier protein] <=> Acetoacetyl-[acp] + CO2 + Acyl-carrier protein (R04355, EC 2.3.1.179). Catalysed by 3-oxoacyl-[acyl-carrier-protein] synthase II: fabF (LMR479A_2314).
Step 2: Acetoacetyl-[acp] => (3R)-3-Hydroxybutanoyl-[acyl-carrier protein]. (3R)-3-Hydroxybutanoyl-[acyl-carrier protein] + NADP+ <=> Acetoacetyl-[acp] + NADPH + H+ (R04533, EC 1.1.1.100). Catalysed by 3-oxoacyl-[acyl-carrier protein] reductase: ymfI (LMR479A_1482), fabG (LMR479A_1917), LMR479A_2953.
Step 3: (3R)-3-Hydroxybutanoyl-[acyl-carrier protein] => But-2-enoyl-[acyl-carrier protein]. (3R)-3-Hydroxybutanoyl-[acyl-carrier protein] <=> But-2-enoyl-[acyl-carrier protein] + H2O (R04428, EC 4.2.1.59). Catalysed by 3-hydroxyacyl-[acyl-carrier-protein] dehydratase: fabZ (LMR479A_2650).
Step 4: But-2-enoyl-[acyl-carrier protein] => Butyryl-[acp]. Butyryl-[acp] + NAD+ <=> But-2-enoyl-[acyl-carrier protein] + NADH + H+ (R04429, EC 1.3.1.9). Catalysed by enoyl-[acyl-carrier protein] reductase I: fabI (LMR479A_0995); enoyl-[acyl-carrier protein] reductase II: LMR479A_0832. Alternatively: Butyryl-[acp] + NADP+ <=> But-2-enoyl-[acyl-carrier protein] + NADPH + H+ (R04430, EC 1.3.1.10, 1.3.1.104). Catalysed by enoyl-[acyl-carrier protein] reductase I: fabI; enoyl-[acyl-carrier protein] reductase III: fabL (LMR479A_1790).
Step 5: Butyryl-[acp] + Malonyl-[acyl-carrier protein] => 3-Oxohexanoyl-[acp]. Butyryl-[acp] + Malonyl-[acyl-carrier protein] <=> 3-Oxohexanoyl-[acp] + CO2 + Acyl-carrier protein (R04952, EC 2.3.1.179). Catalysed by 3-oxoacyl-[acyl-carrier-protein] synthase II: fabF.
Step 6: 3-Oxohexanoyl-[acp] => (3R)-3-Hydroxyhexanoyl-[acyl-carrier protein]. (3R)-3-Hydroxyhexanoyl-[acyl-carrier protein] + NADP+ <=> 3-Oxohexanoyl-[acp] + NADPH + H+ (R04953, EC 1.1.1.100). Catalysed by 3-oxoacyl-[acyl-carrier protein] reductase: ymfI, fabG, LMR479A_2953.
Step 7: (3R)-3-Hydroxyhexanoyl-[acyl-carrier protein] => trans-Hex-2-enoyl-[acp]. (3R)-3-Hydroxyhexanoyl-[acyl-carrier protein] <=> trans-Hex-2-enoyl-[acp] + H2O (R04954, EC 4.2.1.59). Catalysed by 3-hydroxyacyl-[acyl-carrier-protein] dehydratase: fabZ.
Step 8: trans-Hex-2-enoyl-[acp] => Hexanoyl-[acp]. Hexanoyl-[acp] + NAD+ <=> trans-Hex-2-enoyl-[acp] + NADH + H+ (R04955, EC 1.3.1.9). Catalysed by enoyl-[acyl-carrier protein] reductase I: fabI; enoyl-[acyl-carrier protein] reductase II: LMR479A_0832. Alternatively: Hexanoyl-[acp] + NADP+ <=> trans-Hex-2-enoyl-[acp] + NADPH + H+ (R04956, EC 1.3.1.10, 1.3.1.104). Catalysed by enoyl-[acyl-carrier protein] reductase I: fabI; enoyl-[acyl-carrier protein] reductase III: fabL.
Step 9: Hexanoyl-[acp] + Malonyl-[acyl-carrier protein] => 3-Oxooctanoyl-[acp]. Hexanoyl-[acp] + Malonyl-[acyl-carrier protein] <=> 3-Oxooctanoyl-[acp] + CO2 + Acyl-carrier protein (R04957, EC 2.3.1.179). Catalysed by 3-oxoacyl-[acyl-carrier-protein] synthase II: fabF.
Step 10: 3-Oxooctanoyl-[acp] => (3R)-3-Hydroxyoctanoyl-[acyl-carrier protein]. (3R)-3-Hydroxyoctanoyl-[acyl-carrier protein] + NADP+ <=> 3-Oxooctanoyl-[acp] + NADPH + H+ (R04536, EC 1.1.1.100). Catalysed by 3-oxoacyl-[acyl-carrier protein] reductase: ymfI, fabG, LMR479A_2953.
Step 11: (3R)-3-Hydroxyoctanoyl-[acyl-carrier protein] => trans-Oct-2-enoyl-[acp]. (3R)-3-Hydroxyoctanoyl-[acyl-carrier protein] <=> trans-Oct-2-enoyl-[acp] + H2O (R04537, EC 4.2.1.59). Catalysed by 3-hydroxyacyl-[acyl-carrier-protein] dehydratase: fabZ.
Step 12: trans-Oct-2-enoyl-[acp] => Octanoyl-[acp]. Octanoyl-[acp] + NAD+ <=> trans-Oct-2-enoyl-[acp] + NADH + H+ (R04958, EC 1.3.1.9). Catalysed by enoyl-[acyl-carrier protein] reductase I: fabI; enoyl-[acyl-carrier protein] reductase II: LMR479A_0832. Alternatively: Octanoyl-[acp] + NADP+ <=> trans-Oct-2-enoyl-[acp] + NADPH + H+ (R04959, EC 1.3.1.10, 1.3.1.104). Catalysed by enoyl-[acyl-carrier protein] reductase I: fabI; enoyl-[acyl-carrier protein] reductase III: fabL.
Step 13: Octanoyl-[acp] + Malonyl-[acyl-carrier protein] => 3-Oxodecanoyl-[acp]. Octanoyl-[acp] + Malonyl-[acyl-carrier protein] <=> 3-Oxodecanoyl-[acp] + CO2 + Acyl-carrier protein (R04960, EC 2.3.1.179). Catalysed by 3-oxoacyl-[acyl-carrier-protein] synthase II: fabF.
Step 14: 3-Oxodecanoyl-[acp] => (3R)-3-Hydroxydecanoyl-[acyl-carrier protein]. (3R)-3-Hydroxydecanoyl-[acyl-carrier protein] + NADP+ <=> 3-Oxodecanoyl-[acp] + NADPH (R04534, EC 1.1.1.100). Catalysed by 3-oxoacyl-[acyl-carrier protein] reductase: ymfI, fabG, LMR479A_2953.
Step 15: (3R)-3-Hydroxydecanoyl-[acyl-carrier protein] => trans-Dec-2-enoyl-[acp]. (3R)-3-Hydroxydecanoyl-[acyl-carrier protein] <=> trans-Dec-2-enoyl-[acp] + H2O (R04535, EC 4.2.1.59). Catalysed by 3-hydroxyacyl-[acyl-carrier-protein] dehydratase: fabZ.
Step 16: trans-Dec-2-enoyl-[acp] => Decanoyl-[acp]. Decanoyl-[acp] + NAD+ <=> trans-Dec-2-enoyl-[acp] + NADH + H+ (R04961, EC 1.3.1.9). Catalysed by enoyl-[acyl-carrier protein] reductase I: fabI; enoyl-[acyl-carrier protein] reductase II: LMR479A_0832. Alternatively: Decanoyl-[acp] + NADP+ <=> trans-Dec-2-enoyl-[acp] + NADPH + H+ (R04962, EC 1.3.1.10, 1.3.1.104). Catalysed by enoyl-[acyl-carrier protein] reductase I: fabI; enoyl-[acyl-carrier protein] reductase III: fabL.
Step 17: Decanoyl-[acp] + Malonyl-[acyl-carrier protein] => 3-Oxododecanoyl-[acp]. Decanoyl-[acp] + Malonyl-[acyl-carrier protein] <=> 3-Oxododecanoyl-[acp] + CO2 + Acyl-carrier protein (R04963, EC 2.3.1.179). Catalysed by 3-oxoacyl-[acyl-carrier-protein] synthase II: fabF.
Step 18: 3-Oxododecanoyl-[acp] => (3R)-3-Hydroxydodecanoyl-[acyl-carrier protein]. (3R)-3-Hydroxydodecanoyl-[acyl-carrier protein] + NADP+ <=> 3-Oxododecanoyl-[acp] + NADPH + H+ (R04964, EC 1.1.1.100). Catalysed by 3-oxoacyl-[acyl-carrier protein] reductase: ymfI, fabG, LMR479A_2953.
Step 19: (3R)-3-Hydroxydodecanoyl-[acyl-carrier protein] => trans-Dodec-2-enoyl-[acp]. (3R)-3-Hydroxydodecanoyl-[acyl-carrier protein] <=> trans-Dodec-2-enoyl-[acp] + H2O (R04965, EC 4.2.1.59). Catalysed by 3-hydroxyacyl-[acyl-carrier-protein] dehydratase: fabZ.
Step 20: trans-Dodec-2-enoyl-[acp] => Dodecanoyl-[acyl-carrier protein]. Dodecanoyl-[acyl-carrier protein] + NAD+ <=> trans-Dodec-2-enoyl-[acp] + NADH + H+ (R04724, EC 1.3.1.9). Catalysed by enoyl-[acyl-carrier protein] reductase I: fabI; enoyl-[acyl-carrier protein] reductase II: LMR479A_0832. Alternatively: Dodecanoyl-[acyl-carrier protein] + NADP+ <=> trans-Dodec-2-enoyl-[acp] + NADPH + H+ (R04725, EC 1.3.1.10, 1.3.1.104). Catalysed by enoyl-[acyl-carrier protein] reductase I: fabI; enoyl-[acyl-carrier protein] reductase III: fabL.
Step 21: Dodecanoyl-[acyl-carrier protein] + Malonyl-[acyl-carrier protein] => 3-Oxotetradecanoyl-[acp]. Dodecanoyl-[acyl-carrier protein] + Malonyl-[acyl-carrier protein] <=> 3-Oxotetradecanoyl-[acp] + CO2 + Acyl-carrier protein (R04726, EC 2.3.1.179). Catalysed by 3-oxoacyl-[acyl-carrier-protein] synthase II: fabF.
Step 22: 3-Oxotetradecanoyl-[acp] => (3R)-3-Hydroxytetradecanoyl-[acyl-carrier protein]. (3R)-3-Hydroxytetradecanoyl-[acyl-carrier protein] + NADP+ <=> 3-Oxotetradecanoyl-[acp] + NADPH + H+ (R04566, EC 1.1.1.100). Catalysed by 3-oxoacyl-[acyl-carrier protein] reductase: ymfI, fabG, LMR479A_2953.
Step 23: (3R)-3-Hydroxytetradecanoyl-[acyl-carrier protein] => trans-Tetradec-2-enoyl-[acp]. (3R)-3-Hydroxytetradecanoyl-[acyl-carrier protein] <=> trans-Tetradec-2-enoyl-[acp] + H2O (R04568, EC 4.2.1.59). Catalysed by 3-hydroxyacyl-[acyl-carrier-protein] dehydratase: fabZ.
Step 24: trans-Tetradec-2-enoyl-[acp] => Tetradecanoyl-[acp]. Tetradecanoyl-[acp] + NAD+ <=> trans-Tetradec-2-enoyl-[acp] + NADH + H+ (R04966, EC 1.3.1.9). Catalysed by enoyl-[acyl-carrier protein] reductase I: fabI; enoyl-[acyl-carrier protein] reductase II: LMR479A_0832. Alternatively: Tetradecanoyl-[acp] + NADP+ <=> trans-Tetradec-2-enoyl-[acp] + NADPH + H+ (R04967, EC 1.3.1.10, 1.3.1.104). Catalysed by enoyl-[acyl-carrier protein] reductase I: fabI; enoyl-[acyl-carrier protein] reductase III: fabL.
Step 25: Tetradecanoyl-[acp] + Malonyl-[acyl-carrier protein] => 3-Oxohexadecanoyl-[acp]. Tetradecanoyl-[acp] + Malonyl-[acyl-carrier protein] <=> 3-Oxohexadecanoyl-[acp] + CO2 + Acyl-carrier protein (R04968, EC 2.3.1.179). Catalysed by 3-oxoacyl-[acyl-carrier-protein] synthase II: fabF.
Step 26: 3-Oxohexadecanoyl-[acp] => (3R)-3-Hydroxypalmitoyl-[acyl-carrier protein]. (3R)-3-Hydroxypalmitoyl-[acyl-carrier protein] + NADP+ <=> 3-Oxohexadecanoyl-[acp] + NADPH + H+ (R04543, EC 1.1.1.100). Catalysed by 3-oxoacyl-[acyl-carrier protein] reductase: ymfI, fabG, LMR479A_2953.
Step 27: (3R)-3-Hydroxypalmitoyl-[acyl-carrier protein] => trans-Hexadec-2-enoyl-[acp]. (3R)-3-Hydroxypalmitoyl-[acyl-carrier protein] <=> trans-Hexadec-2-enoyl-[acp] + H2O (R04544, EC 4.2.1.59). Catalysed by 3-hydroxyacyl-[acyl-carrier-protein] dehydratase: fabZ.
Step 28: trans-Hexadec-2-enoyl-[acp] => Hexadecanoyl-[acp]. Hexadecanoyl-[acp] + NAD+ <=> trans-Hexadec-2-enoyl-[acp] + NADH + H+ (R04969, EC 1.3.1.9). Catalysed by enoyl-[acyl-carrier protein] reductase I: fabI; enoyl-[acyl-carrier protein] reductase II: LMR479A_0832. Alternatively: Hexadecanoyl-[acp] + NADP+ <=> trans-Hexadec-2-enoyl-[acp] + NADPH + H+ (R04970, EC 1.3.1.10, 1.3.1.104). Catalysed by enoyl-[acyl-carrier protein] reductase I: fabI; enoyl-[acyl-carrier protein] reductase III: fabL.

## Reaction sequence 2 (genes listed for only part of it)
Step 1: Acetyl-CoA => Malonyl-CoA. ATP + Acetyl-CoA + HCO3- <=> ADP + Orthophosphate + Malonyl-CoA (R00742, EC 6.4.1.2). Catalysed by acetyl-CoA carboxylase, biotin carboxylase subunit: accC (LMR479A_1444); acetyl-CoA carboxylase carboxyl transferase subunit alpha: accA (LMR479A_1666); acetyl-CoA carboxylase carboxyl transferase subunit beta: accD (LMR479A_1667); acetyl-CoA carboxylase biotin carboxyl carrier protein: accB (LMR479A_1443).
Step 2: Malonyl-CoA => Malonyl-[acyl-carrier protein]. Malonyl-CoA + Acyl-carrier protein <=> CoA + Malonyl-[acyl-carrier protein] (R01626, EC 2.3.1.39). Catalysed by [acyl-carrier-protein] S-malonyltransferase: fabD (LMR479A_1918).
Step 3: From the substrate of step 1: Acetyl-CoA => Acetyl-[acyl-carrier protein]. Reaction R01624. No gene is listed for this step.
Step 4: Acetyl-[acyl-carrier protein] + Malonyl-[acyl-carrier protein] => Acetoacetyl-[acp]. Reaction R04355 (fabF), as in step 1 of reaction sequence 1.
* Alternative to steps 3-4: Acetyl-CoA + Malonyl-[acyl-carrier protein] => Acetoacetyl-[acp]. Acetyl-CoA + Malonyl-[acyl-carrier protein] <=> Acetoacetyl-[acp] + CoA + CO2 (R10707, EC 2.3.1.180). Catalysed by 3-oxoacyl-[acyl-carrier-protein] synthase III: fabHA (LMR479A_2315).

## Further reactions
* 3-Oxohexanoyl-CoA <=> Butanoyl-CoA + Acetyl-CoA. Acetyl-CoA + Butanoyl-CoA <=> CoA + 3-Oxohexanoyl-CoA (R01177, EC 2.3.1.9). Catalysed by acetyl-CoA C-acetyltransferase: thlA (LMR479A_1503).
* Acetoacetyl-CoA <=> Acetyl-CoA. 2 Acetyl-CoA <=> CoA + Acetoacetyl-CoA (R00238, EC 2.3.1.9). Catalysed by acetyl-CoA C-acetyltransferase: thlA.
* Hexadecanoyl-[acp] => 3-Oxostearoyl-[acp]. Hexadecanoyl-[acp] + Malonyl-[acyl-carrier protein] <=> 3-Oxostearoyl-[acp] + Acyl-carrier protein + CO2 (R07762, EC 2.3.1.179). Catalysed by 3-oxoacyl-[acyl-carrier-protein] synthase II: fabF.
* 3-Oxostearoyl-[acp] => (3R)-3-Hydroxyoctadecanoyl-[acyl-carrier protein]. 3-Oxostearoyl-[acp] + NADPH + H+ <=> (3R)-3-Hydroxyoctadecanoyl-[acyl-carrier protein] + NADP+ (R07763, EC 1.1.1.100). Catalysed by 3-oxoacyl-[acyl-carrier protein] reductase: ymfI, fabG, LMR479A_2953.
* (3R)-3-Hydroxyoctadecanoyl-[acyl-carrier protein] => (2E)-Octadecenoyl-[acp]. (3R)-3-Hydroxyoctadecanoyl-[acyl-carrier protein] <=> (2E)-Octadecenoyl-[acp] + H2O (R07764, EC 2.3.1.-, 4.2.1.-). Catalysed by 3-hydroxyacyl-[acyl-carrier-protein] dehydratase: fabZ.
* (2E)-Octadecenoyl-[acp] => Octadecanoyl-[acyl-carrier protein]. (2E)-Octadecenoyl-[acp] + NADH + H+ <=> Octadecanoyl-[acyl-carrier protein] + NAD+ (R07765, EC 1.3.1.9). Catalysed by enoyl-[acyl-carrier protein] reductase I: fabI; enoyl-[acyl-carrier protein] reductase II: LMR479A_0832.

This pathway is Fatty acid metabolism - Listeria monocytogenes R479a (serotype 1/2a).
KEGG pathway lmr01212
Class: Pathway map

## Modules complete in this genome
* Fatty acid biosynthesis, initiation (M00082)
* Fatty acid biosynthesis, elongation (M00083)
